oleate beta-oxidation in an organism or community that the file does not name
Subsystem of filtered-Reactions.tbl (DriesClose/Validation-PaRMMoSaHN), a genome-scale metabolic model of an organism or community that the file does not name. It holds 56 reactions and 5 genes.

1. Succinyl-CoA:acetyl-CoA C-acyltransferase, EC 2.3.1.9, 2.3.1.16
   CoA + 3-Oxoadipyl-CoA → Acetyl-CoA + Succinyl-CoA  (cytosol)
   Genes: BCPNCO_14705 or BCPNCO_19510
   KEGG R00829; MetaNetX MNXR94967

2. Acetyl-CoA:acetyl-CoA C-acetyltransferase, EC 2.3.1.16, 2.3.1.9
   2 Acetyl-CoA ⇌ CoA + Acetoacetyl-CoA  (cytosol)
   Genes: BCPNCO_14705 or BCPNCO_19510
   KEGG R00238; MetaNetX MNXR95194

3. (S)-3-Hydroxybutanoyl-CoA:NAD+ oxidoreductase, EC 1.1.1.35
   NAD + (S)-3-Hydroxybutyryl-CoA ⇌ H+ + NADH + Acetoacetyl-CoA  (cytosol)
   Genes: BCPNCO_13885
   KEGG R01975; MetaNetX MNXR100541

4. acetyl-CoA:propanoyl-CoA 2-C-acetyltransferase, EC 2.3.1.9, 2.3.1.16
   Acetyl-CoA + Propionyl-CoA ⇌ CoA + 2-Methylacetoacetyl-CoA  (cytosol)
   Genes: BCPNCO_14705 or BCPNCO_19510
   KEGG R00927; MetaNetX MNXR95195

5. butanoyl-CoA:acetyl-CoA C-butanoyltransferase, EC 2.3.1.9, 2.3.1.16
   Acetyl-CoA + Butyryl-CoA ⇌ CoA + 3-Oxohexanoyl-CoA  (cytosol)
   Genes: BCPNCO_14705 or BCPNCO_19510
   KEGG R01177; MetaNetX MNXR95196

6. (S)-Hydroxyhexanoyl-CoA:NAD+ oxidoreductase, EC 1.1.1.35
   NAD + (S)-Hydroxyhexanoyl-CoA ⇌ H+ + NADH + 3-Oxohexanoyl-CoA  (cytosol)
   Genes: BCPNCO_13885
   KEGG R04748; MetaNetX MNXR100543

7. Octanoyl-CoA:acetyl-CoA C-acyltransferase, EC 2.3.1.9, 2.3.1.16
   Acetyl-CoA + Octanoyl-CoA ⇌ CoA + 3-Oxodecanoyl-CoA  (cytosol)
   Genes: BCPNCO_14705 or BCPNCO_19510
   KEGG R03778; MetaNetX MNXR95198

8. (S)-Hydroxydecanoyl-CoA:NAD+ oxidoreductase, EC 1.1.1.35
   NAD + (S)-Hydroxydecanoyl-CoA ⇌ H+ + NADH + 3-Oxodecanoyl-CoA  (cytosol)
   Genes: BCPNCO_13885
   KEGG R04743; MetaNetX MNXR100545

9. myristoyl-CoA:acetylCoA C-myristoyltransferase, EC 2.3.1.9, 2.3.1.16
   Acetyl-CoA + Myristoyl-CoA ⇌ CoA + 3-Oxopalmitoyl-CoA  (cytosol)
   Genes: BCPNCO_14705 or BCPNCO_19510
   KEGG R03991; MetaNetX MNXR95203

10. (S)-3-Hydroxyhexadecanoyl-CoA:NAD+ oxidoreductase, EC 1.1.1.35
   NAD + (S)-3-Hydroxyhexadecanoyl-CoA ⇌ H+ + NADH + 3-Oxopalmitoyl-CoA  (cytosol)
   Genes: BCPNCO_13885
   KEGG R04737; MetaNetX MNXR100548

11. Decanoyl-CoA:acetyl-CoA C-acyltransferase, EC 2.3.1.9, 2.3.1.16
   Acetyl-CoA + Decanoyl-CoA ⇌ CoA + 3-Oxododecanoyl-CoA  (cytosol)
   Genes: BCPNCO_14705 or BCPNCO_19510
   KEGG R04742; MetaNetX MNXR95200

12. (S)-3-Hydroxydodecanoyl-CoA:NAD+ oxidoreductase, EC 1.1.1.35
   NAD + (S)-3-Hydroxydodecanoyl-CoA ⇌ H+ + NADH + 3-Oxododecanoyl-CoA  (cytosol)
   Genes: BCPNCO_13885
   KEGG R04741; MetaNetX MNXR100546

13. Hexanoyl-CoA:acetyl-CoA C-acyltransferase, EC 2.3.1.9, 2.3.1.16
   Acetyl-CoA + Hexanoyl-CoA ⇌ CoA + 3-Oxooctanoyl-CoA  (cytosol)
   Genes: BCPNCO_14705 or BCPNCO_19510
   KEGG R04747; MetaNetX MNXR109092

14. (S)-Hydroxyoctanoyl-CoA:NAD+ oxidoreductase, EC 1.1.1.35
   NAD + (S)-Hydroxyoctanoyl-CoA ⇌ H+ + NADH + 3-Oxooctanoyl-CoA  (cytosol)
   Genes: BCPNCO_13885
   KEGG R04745; MetaNetX MNXR100544

15. rxn03796, EC 2.3.1.9, 2.3.1.16
   CoA + Benzoyl acetyl-CoA ⇌ H+ + Acetyl-CoA + Benzoyl-CoA  (cytosol)
   Genes: BCPNCO_14705 or BCPNCO_19510
   KEGG R05506; MetaNetX MNXR109642

16. Acyl-CoA:acetyl-CoA C-acyltransferase, EC 2.3.1.9, 2.3.1.16
   Acetyl-CoA + Acyl-CoA ⇌ CoA + 3-Oxoacyl-CoA  (cytosol)
   Genes: BCPNCO_14705 or BCPNCO_19510
   KEGG R00391; MetaNetX MNXR100928

17. (3S)-3-Hydroxyacyl-CoA:NAD+ oxidoreductase, EC 1.1.1.35
   NAD + (S)-3-Hydroxyacyl-CoA ⇌ H+ + NADH + 3-Oxoacyl-CoA  (cytosol)
   Genes: BCPNCO_13885
   KEGG R01778; MetaNetX MNXR100551

18. Lauroyl-CoA:acetyl-CoA C-acyltransferase, EC 2.3.1.9, 2.3.1.16
   Acetyl-CoA + Lauroyl-CoA ⇌ CoA + 3-Oxotetradecanoyl-CoA  (cytosol)
   Genes: BCPNCO_14705 or BCPNCO_19510
   KEGG R03858; MetaNetX MNXR95201

19. (S)-3-Hydroxytetradecanoyl-CoA:NAD+ oxidoreductase, EC 1.1.1.35
   H+ + NADH + 3-Oxotetradecanoyl-CoA → NAD + (S)-3-Hydroxytetradecanoyl-CoA  (cytosol)
   Genes: BCPNCO_13885
   KEGG R04739; MetaNetX MNXR100547

20. (S)-3-Hydroxytetradecanoyl-CoA hydro-lyase, EC 4.2.1.74
   (S)-3-Hydroxytetradecanoyl-CoA ⇌ H2O + (2E)-Tetradecenoyl-CoA  (cytosol)
   Genes: BCPNCO_13905
   KEGG R04740; MetaNetX MNXR97891

21. rxn07681, EC 2.3.1.9, 2.3.1.16
   Acetyl-CoA + OPC6-CoA ⇌ CoA + 3-Oxo-OPC8-CoA  (cytosol)
   Genes: BCPNCO_14705 or BCPNCO_19510
   KEGG R07891; MetaNetX MNXR111474

22. rxn07680, EC 1.1.1.35
   NAD + 3-Hydroxy-OPC8-CoA ⇌ H+ + NADH + 3-Oxo-OPC8-CoA  (cytosol)
   Genes: BCPNCO_13885
   KEGG R07890; MetaNetX MNXR111473

23. rxn07685, EC 2.3.1.9, 2.3.1.16
   Acetyl-CoA + OPC4-CoA ⇌ CoA + 3-Oxo-OPC6-CoA  (cytosol)
   Genes: BCPNCO_14705 or BCPNCO_19510
   KEGG R07895; MetaNetX MNXR111478

24. rxn07684, EC 1.1.1.35
   NAD + 3-Hydroxy-OPC6-CoA ⇌ H+ + NADH + 3-Oxo-OPC6-CoA  (cytosol)
   Genes: BCPNCO_13885
   KEGG R07894; MetaNetX MNXR111477

25. rxn07689, EC 2.3.1.9, 2.3.1.16
   Acetyl-CoA + (+)-7-Isojasmonic acid CoA ⇌ CoA + 3-Oxo-OPC4-CoA  (cytosol)
   Genes: BCPNCO_14705 or BCPNCO_19510
   KEGG R07899; MetaNetX MNXR111482

26. rxn07688, EC 1.1.1.35
   NAD + 3-Hydroxy-OPC4-CoA ⇌ H+ + NADH + 3-Oxo-OPC4-CoA  (cytosol)
   Genes: BCPNCO_13885
   KEGG R07898; MetaNetX MNXR111481

27. rxn07727, EC 2.3.1.9, 2.3.1.16
   Acetyl-CoA + (4Z,7Z,10Z,13Z,16Z,19Z)-Docosahexaenoyl-CoA ⇌ CoA + (6Z,9Z,12Z,15Z,18Z,21Z)-3-Oxotetracosahexa-6,9,12,15,18,21-enoyl-CoA  (cytosol)
   Genes: BCPNCO_14705 or BCPNCO_19510
   KEGG R07937; MetaNetX MNXR111520

28. rxn07743, EC 2.3.1.9, 2.3.1.16
   Acetyl-CoA + (4Z,7Z,10Z,13Z,16Z)-Docosapentaenoyl-CoA ⇌ CoA + (6Z,9Z,12Z,15Z,18Z)-3-Oxotetracosapenta-6,9,12,15,18-enoyl-CoA  (cytosol)
   Genes: BCPNCO_14705 or BCPNCO_19510
   KEGG R07953; MetaNetX MNXR111536

29. 7-methyl-3-oxo-6-octenoyl-CoA:acetyl-CoA C-acyltransferase, EC 2.3.1.9, 2.3.1.16
   CoA + 7-Methyl-3-oxo-6-octenoyl-CoA ⇌ Acetyl-CoA + 5-Methylhex-4-enoyl-CoA  (cytosol)
   Genes: BCPNCO_14705 or BCPNCO_19510
   KEGG R08091; MetaNetX MNXR111670

30. 3-methylcrotonyl-CoA:acetyl-CoA C-acyltransferase, EC 2.3.1.9, 2.3.1.16
   CoA + 5-Methyl-3-oxo-4-hexenoyl-CoA ⇌ H+ + Acetyl-CoA + Dimethylacryloyl-CoA  (cytosol)
   Genes: BCPNCO_14705 or BCPNCO_19510
   KEGG R08095; MetaNetX MNXR111674

31. 2-Methylpropanoyl-CoA:oxygen 2,3-oxidoreductase, EC 1.3.8.1
   O2 + 2 Isobutyryl-CoA → 2 H2O + 2 Methacrylyl-CoA  (cytosol)
   Genes: BCPNCO_13900

32. (S)-3-Hydroxybutanoyl-CoA hydro-lyase, EC 4.2.1.150
   (S)-3-Hydroxybutyryl-CoA ⇌ H2O + Crotonyl-CoA  (cytosol)
   Genes: BCPNCO_13905
   KEGG R03026; MetaNetX MNXR97883

33. Butanoyl-CoA:oxygen 2-oxidoreductase, EC 1.3.8.1
   Crotonyl-CoA + FADH2 → H+ + FAD + Butyryl-CoA  (cytosol)
   Genes: BCPNCO_13900
   KEGG R01175; MetaNetX MNXR95302

34. (3R)-3-Hydroxybutanoyl-CoA hydro-lyase, EC 4.2.1.150
   (R)-3-Hydroxybutanoyl-CoA ⇌ H2O + Crotonyl-CoA  (cytosol)
   Genes: BCPNCO_13905
   KEGG R03027; MetaNetX MNXR107898

35. rxn03874, EC 4.2.1.150
   H2O + H+ + Crotonyl-CoA ⇌ 3-Hydroxybutanoyl-CoA  (cytosol)
   Genes: BCPNCO_13905
   KEGG R05595; MetaNetX MNXR109706

36. (S)-2-methylbutanoyl-CoA:oxygen 2,3-oxidoreductase, EC 1.3.8.1
   O2 + 2 2-Methylbutyryl-CoA → 2 H2O + 2 Tiglyl-CoA  (cytosol)
   Genes: BCPNCO_13900

37. (S)-3-Hydroxydodecanoyl-CoA hydro-lyase, EC 4.2.1.74
   (S)-3-Hydroxydodecanoyl-CoA ⇌ H2O + (2E)-Dodecenoyl-CoA  (cytosol)
   Genes: BCPNCO_13905
   KEGG R04170; MetaNetX MNXR97890

38. (S)-3-Hydroxyhexadecanoyl-CoA hydro-lyase, EC 4.2.1.74
   (S)-3-Hydroxyhexadecanoyl-CoA ⇌ H2O + (2E)-Hexadecenoyl-CoA  (cytosol)
   Genes: BCPNCO_13905
   KEGG R04738; MetaNetX MNXR97892

39. (S)-Hydroxydecanoyl-CoA hydro-lyase, EC 4.2.1.74
   (S)-Hydroxydecanoyl-CoA ⇌ H2O + (2E)-Decenoyl-CoA  (cytosol)
   Genes: BCPNCO_13905
   KEGG R04744; MetaNetX MNXR97889

40. (S)-Hydroxyoctanoyl-CoA hydro-lyase, EC 4.2.1.74
   (S)-Hydroxyoctanoyl-CoA ⇌ H2O + (2E)-Octenoyl-CoA  (cytosol)
   Genes: BCPNCO_13905
   KEGG R04746; MetaNetX MNXR97888

41. (S)-Hydroxyhexanoyl-CoA hydro-lyase, EC 4.2.1.74
   (S)-Hydroxyhexanoyl-CoA ⇌ H2O + (2E)-Hexenoyl-CoA  (cytosol)
   Genes: BCPNCO_13905
   KEGG R04749; MetaNetX MNXR97886

42. Hexanoyl-CoA:(acceptor) 2,3-oxidoreductase, EC 1.3.8.1
   H+ + FAD + Hexanoyl-CoA ⇌ FADH2 + (2E)-Hexenoyl-CoA  (cytosol)
   Genes: BCPNCO_13900
   KEGG R04751; MetaNetX MNXR109093

43. 3alpha,7alpha,24-trihydroxy-5beta-cholestanoyl-CoA:NAD+ oxidoreductase, EC 1.1.1.35
   NAD + 3alpha,7alpha,24-Trihydroxy-5beta-cholestanoyl-CoA ⇌ H+ + NADH + 3alpha,7alpha-Dihydroxy-5beta-24-oxocholestanoyl-CoA  (cytosol)
   Genes: BCPNCO_13885
   KEGG R04810; MetaNetX MNXR109134

44. acetyl-CoA C-acyltransferase, putative / 3-ketoacyl-CoA thiolase, putative, EC 2.3.1.9, 2.3.1.16
   CoA + 3alpha,7alpha-Dihydroxy-5beta-24-oxocholestanoyl-CoA → Propionyl-CoA + Chenodeoxyglycocholoyl-CoA  (cytosol)
   Genes: BCPNCO_14705 or BCPNCO_19510

45. 3alpha,7alpha,12alpha,24-tetrahydroxy-5beta-cholestanoyl-CoA:NAD+ oxidoreductase, EC 1.1.1.35
   NAD + 3alpha,7alpha,12alpha,24-Tetrahydroxy-5beta-cholestanoyl-CoA ⇌ H+ + NADH + 3alpha,7alpha,12alpha-Trihydroxy-5beta-24-oxocholestanoyl-CoA  (cytosol)
   Genes: BCPNCO_13885
   KEGG R04812; MetaNetX MNXR109136

46. 3alpha,7alpha,12alpha,24-tetrahydroxy-5beta-cholestanoyl-CoA:NAD+ oxidoreductase, EC 1.1.1.35
   NAD + (24R,25R)-3alpha,7alpha,12alpha,24-Tetrahydroxy-5beta-cholestan-26- oyl-CoA ⇌ H+ + NADH + 3alpha,7alpha,12alpha-Trihydroxy-5beta-24-oxocholestanoyl-CoA  (cytosol)
   Genes: BCPNCO_13885

47. (3S)-3-Hydroxyacyl-CoA:NAD+ oxidoreductase, EC 1.1.1.35
   NAD + (Hydroxymethylphenyl)succinyl-CoA ⇌ H+ + NADH + Benzoylsuccinyl-CoA  (cytosol)
   Genes: BCPNCO_13885
   KEGG R05575; MetaNetX MNXR109693

48. (S)-3-hydroxyacyl-CoA:NAD+ oxidoreductase, EC 1.1.1.35
   H+ + NADH + 3-Oxoadipyl-CoA → NAD + (3S)-3-Hydroxyadipyl-CoA  (cytosol)
   Genes: BCPNCO_13885
   KEGG R06941; MetaNetX MNXR100555

49. (3S)-3-Hydroxyacyl-CoA hydro-lyase, EC 4.2.1.74
   (S)-3-Hydroxyacyl-CoA ⇌ H2O + trans-2-Enoyl-CoA  (cytosol)
   Genes: BCPNCO_13905
   KEGG R02685; MetaNetX MNXR107667

50. rxn07679, EC 4.2.1.74
   3-Hydroxy-OPC8-CoA ⇌ H2O + trans-2-Enoyl-OPC8-CoA  (cytosol)
   Genes: BCPNCO_13905
   KEGG R07889; MetaNetX MNXR111472

51. rxn07683, EC 4.2.1.74
   3-Hydroxy-OPC6-CoA ⇌ H2O + trans-2-Enoyl-OPC6-CoA  (cytosol)
   Genes: BCPNCO_13905
   KEGG R07893; MetaNetX MNXR111476

52. rxn07687, EC 4.2.1.74
   3-Hydroxy-OPC4-CoA ⇌ H2O + trans-2-Enoyl-OPC4-CoA  (cytosol)
   Genes: BCPNCO_13905
   KEGG R07897; MetaNetX MNXR111480

53. 3-hydroxy-5-methylhex-4-enoyl-CoA:NAD+ oxidoreductase, EC 1.1.1.35
   NAD + 3-Hydroxy-5-methylhex-4-enoyl-CoA ⇌ H+ + NADH + 5-Methyl-3-oxo-4-hexenoyl-CoA  (cytosol)
   Genes: BCPNCO_13885
   KEGG R08094; MetaNetX MNXR111673

54. 3-hydroxyacyl-CoA dehydrogenase (3-oxooctadecanoyl-CoA), EC 1.1.1.35
   NAD + (S)-3-Hydroxyoctadecanoyl-CoA → H+ + NADH + 3-Oxostearoyl-CoA  (cytosol)
   Genes: BCPNCO_13885

55. 3-ketoacyl-CoA thiolase, EC 2.3.1.9, 2.3.1.16
   CoA + 3-Oxostearoyl-CoA → H+ + Acetyl-CoA + Palmitoyl-CoA  (cytosol)
   Genes: BCPNCO_14705 or BCPNCO_19510

56. 3-Hydroxy-2-methylpropanoate:NAD+ oxidoreductase, EC 1.1.1.35
   NAD + (2R)-3-hydroxy-2-methylpropanoate ⇌ H+ + NADH + (2S)-2-methyl-3-oxopropanoate  (cytosol)
   Genes: BCPNCO_13885

Genes: BCPNCO_14705, BCPNCO_19510, BCPNCO_13900, BCPNCO_13885, BCPNCO_13905